Propanoate metabolism in Coprothermobacter proteolyticus (strain ATCC 35245 / DSM 5265 / BT)
Subsystem of Path2Models BMID000000140838, a genome-scale metabolic model of Coprothermobacter proteolyticus (strain ATCC 35245 / DSM 5265 / BT). It holds 10 reactions and 15 genes.
The model assigns no subsystems; reactions are grouped by the KEGG pathway of their KEGG reaction, so a group may be only a fragment of its pathway. Arrows are two-way because the pipeline did not curate directions.

1. Acetyl-CoA:acetyl-CoA C-acetyltransferase (MNXR341_i), EC 2.3.1.16, 2.3.1.9
   CoA + acetoacetyl-CoA(4-) ⇌ 2 acetyl-CoA(4-)  (intracellular)
   Genes: COPRO5265_1386

2. (R)-Methylmalonyl-CoA CoA-carbonylmutase (MNXR3604_i), EC 5.4.99.2
   succinyl-CoA(5-) ⇌ (R)-methylmalonyl-CoA(5-)  (intracellular)
   Genes: COPRO5265_0913 or COPRO5265_0914

3. Methylmalonyl-CoA epimerase (MNXR3601_i), EC 5.1.99.1
   (R)-methylmalonyl-CoA(5-) ⇌ (S)-methylmalonyl-CoA(5-)  (intracellular)
   Genes: COPRO5265_0911

4. Propanoyl-CoA:carbon-dioxide ligase (ADP-forming) (MNXR4384_i), EC 6.4.1.3
   H(+) + (S)-methylmalonyl-CoA(5-) + ADP + phosphate ⇌ ATP + bicarbonate + propionyl-CoA(4-)  (intracellular)
   Genes: COPRO5265_0910

5. propanoyl-CoA:formate C-propanoyltransferase (MNXR3938_i), EC 2.3.1.54
   formate + propionyl-CoA(4-) ⇌ CoA + 2-oxobutanoate  (intracellular)
   Genes: COPRO5265_1565

6. 2-oxobutanoate:ferredoxin 2-oxidoreductase (CoA-propanoylating) (MNXR6978_i), EC 1.2.7.1, 1.2.7.2
   2 H(+) + CO(2) + 2 reduced ferredoxin + propionyl-CoA(4-) ⇌ CoA + 2-oxobutanoate + 2 oxidized ferredoxin  (intracellular)
   Genes: COPRO5265_1196 or COPRO5265_1197 or COPRO5265_1198 or COPRO5265_1199

7. beta-alanine:2-oxoglutarate aminotransferase (MNXR32735_i), EC 2.6.1.19, 2.6.1.55
   3-oxopropanoate + L-glutamate ⇌ beta-alanine zwitterion + 2-oxoglutarate  (intracellular)
   Genes: COPRO5265_1072 or MetaCyc_GH7M_1063_MONOMER

8. L-Alanine:3-oxopropanoate aminotransferase (MNXR738_i), EC 2.6.1.18
   3-oxopropanoate + L-alanine zwitterion ⇌ beta-alanine zwitterion + pyruvate  (intracellular)
   Genes: COPRO5265_1072

9. glycerone-phosphate phosphate-lyase (methylglyoxal-forming) (MNXR3520_i), EC 4.2.3.3
   methylglyoxal + phosphate ⇌ glycerone phosphate  (intracellular)
   Genes: COPRO5265_0165 or MetaCyc_GH7M_162_MONOMER

10. ATP:propanoate phosphotransferase (MNXR4375_i), EC 2.7.2.1, 2.7.2.15
   ATP + propionate ⇌ propanoyl phosphate + ADP  (intracellular)
   Genes: COPRO5265_0498

Genes: COPRO5265_1386, COPRO5265_0913, COPRO5265_0914, COPRO5265_0911, COPRO5265_0910, COPRO5265_1072, MetaCyc_GH7M_1063_MONOMER, COPRO5265_0165, MetaCyc_GH7M_162_MONOMER, COPRO5265_1565, COPRO5265_0498, COPRO5265_1196, COPRO5265_1197, COPRO5265_1198, COPRO5265_1199